Model Exported from COBRA Toolbox (hongzhonglu/yeast_GEM_multi_omics_analysis): Biosynthesis of unsaturated fatty acids
Organism: Saccharomyces cerevisiae S288C
26 reactions and 7 genes.

- H2O + palmitoyl-CoA => CoA + H+ + palmitate in the cytoplasm. peroxisomal acyl-CoA thioesterase, encoded by TES1.
- H+ + NADPH + trans-but-2-enoyl-ACP => NADP(+) + butanoyl-ACP in the cytoplasm. enoyl-ACP reductase (butanoyl-ACP), encoded by ETR1.
- H+ + NADPH + trans-hex-2-enoyl-ACP => NADP(+) + hexanoyl-ACP in the cytoplasm. enoyl-ACP reductase (hexanoyl-ACP), encoded by ETR1.
- H+ + NADPH + trans-oct-2-enoyl-ACP => NADP(+) + octanoyl-ACP in the cytoplasm. enoyl-ACP reductase (octanoyl-ACP), encoded by ETR1.
- H+ + 3-oxotetradecanoyl-CoA + NADPH => NADP(+) + (S)-3-hydroxytetradecanoyl-CoA in the cytoplasm. B-ketoacyl-CoA reductase ((S)-3-hydroxytetradecanoyl-CoA), encoded by IFA38.
- H+ + 3-oxopalmitoyl-CoA + NADPH => NADP(+) + (S)-3-hydroxypalmitoyl-CoA in the cytoplasm. B-ketoacyl-CoA reductase ((S)-3-hydroxypalmitoyl-CoA), encoded by IFA38.
- H+ + NADPH + trans-tetradec-2-enoyl-CoA => myristoyl-CoA + NADP(+) in the cytoplasm. trans-2-enoyl-CoA reductase (n-C14:0CoA), encoded by TSC13.
- H+ + NADPH + trans-hexadec-2-enoyl-CoA => palmitoyl-CoA + NADP(+) in the cytoplasm. trans-2-enoyl-CoA reductase (n-C16:0CoA), encoded by TSC13.
- malonyl-CoA + H+ + palmitoyl-CoA => CO2 + CoA + 3-oxooctadecanoyl-CoA in the cytoplasm. elongase II (3-oxooctadecanoyl-CoA), encoded by ELO2.
- H+ + 3-oxooctadecanoyl-CoA + NADPH => NADP(+) + 3-hydroxyoctadecanoyl-CoA in the cytoplasm. B-ketoacyl-CoA reductase (3-hydroxyoctadecanoyl-CoA), encoded by IFA38.
- H+ + palmitoyl-CoA + oxygen + NADH => 2 H2O + palmitoleoyl-CoA(4-) + NAD in the cytoplasm. palmitoyl-CoA desaturase (n-C16:0CoA -> n-C16:1CoA), ER membrane, encoded by OLE1.
- H+ + NADPH + trans-octadec-2-enoyl-CoA => stearoyl-CoA + NADP(+) in the cytoplasm. trans-2-enoyl-CoA reductase (n-C18:0CoA), encoded by TSC13.
- malonyl-CoA + H+ + stearoyl-CoA => CO2 + CoA + 3-oxoicosanoyl-CoA in the cytoplasm. elongase II or III (3-oxoicosanoyl-CoA), encoded by ELO2 or ELO3.
- H+ + 3-oxoicosanoyl-CoA + NADPH => NADP(+) + 3-hydroxyicosanoyl-CoA in the cytoplasm. B-ketoacyl-CoA reductase (3-hydroxyicosanoyl-CoA), encoded by IFA38.
- H+ + stearoyl-CoA + oxygen + NADH => 2 H2O + NAD + oleoyl-CoA in the cytoplasm. stearoyl-CoA desaturase (n-C18:0CoA -> n-C18:1CoA), ER membrane, encoded by OLE1.
- H+ + NADPH + trans-icos-2-enoyl-CoA => icosanoyl-CoA + NADP(+) in the cytoplasm. trans-2-enoyl-CoA reductase (n-C20:0CoA), encoded by TSC13.
- malonyl-CoA + H+ + icosanoyl-CoA => CO2 + CoA + 3-oxodocosanoyl-CoA in the cytoplasm. elongase II or III (3-oxodocosanoyl-CoA), encoded by ELO2 or ELO3.
- H+ + 3-oxodocosanoyl-CoA + NADPH => NADP(+) + 3-hydroxydocosanoyl-CoA in the cytoplasm. B-ketoacyl-CoA reductase (3-hydroxydocosanoyl-CoA), encoded by IFA38.
- H+ + NADPH + trans-docos-2-enoyl-CoA => docosanoyl-CoA + NADP(+) in the cytoplasm. trans-2-enoyl-CoA reductase (n-C22:0CoA), encoded by TSC13.
- malonyl-CoA + H+ + docosanoyl-CoA => CO2 + CoA + 3-oxotetracosanoyl-CoA in the cytoplasm. elongase II or III (3-oxotetracosanoyl-CoA), encoded by ELO2 or ELO3.
- H+ + 3-oxotetracosanoyl-CoA + NADPH => NADP(+) + 3-hydroxytetracosanoyl-CoA in the cytoplasm. B-ketoacyl-CoA reductase (3-hydroxytetracosanoyl-CoA), encoded by IFA38. MetaNetX ID curated (PR #220)
- H+ + NADPH + trans-tetracos-2-enoyl-CoA => tetracosanoyl-CoA + NADP(+) in the cytoplasm. trans-2-enoyl-CoA reductase (n-C24:0CoA), encoded by TSC13.
- malonyl-CoA + H+ + tetracosanoyl-CoA => CO2 + CoA + 3-oxohexacosanoyl-CoA in the cytoplasm. elongase III (3-oxohexacosanoyl-CoA), encoded by ELO3.
- H+ + 3-oxohexacosanoyl-CoA + NADPH => NADP(+) + (S)-3-hydroxyhexacosanoyl-CoA in the cytoplasm. B-ketoacyl-CoA reductase ((S)-3-hydroxyhexacosanoyl-CoA), encoded by IFA38.
- H+ + NADPH + trans-hexacos-2-enoyl-CoA => NADP(+) + hexacosanoyl-CoA in the cytoplasm. trans-2-enoyl-CoA reductase (n-C26:0CoA), encoded by TSC13.
- H2O + trans-2,cis-9-octadecadienoyl-CoA => CoA + H+ + (9Z,12Z)-octadecadienoate in the cytoplasm. palmitoyl-CoA hydrolase, no gene assigned. metabolites observed in metabolomics data (PR #156)